MIT1002_PriorityList_SEED_model (C-CoMP-STC/GEM-mit1002): Benzoate degradation
Organism: Alteromonas macleodii
10 reactions and 10 genes.
The model file names no subsystems; reactions are grouped by the subsystem or pathway that their identifiers have in BiGG, VMH, KEGG or MetaCyc, so a group may be only a fragment of its pathway.

1. Catechol:oxygen 2,3-oxidoreductase(decyclizing), EC 1.13.11.2
   O2 + Catechol → H+ + 2-Hydroxymuconic semialdehyde  (cytosol_0)
   Genes: MIT1002_02094

2. 2 hydroxymuconate semialdehyde formylhydrolase, EC 3.7.1.9
   Formate + H+ + Oxopent-4-enoate ⇌ H2O + 2-Hydroxymuconic semialdehyde  (cytosol_0)
   Genes: MIT1002_02096

3. 2-Hydroxymuconate semialdehyde:NAD+ 6-oxidoreductase, EC 1.2.1.32, 1.2.1.85
   H2O + NAD + 2-Hydroxymuconic semialdehyde ⇌ NADH + 2 H+ + 2-Hydroxymuconate  (cytosol_0)
   Genes: MIT1002_02095

4. 4-oxalocrotonate tautomerase, EC 5.3.2.-, 5.3.2.6
   2-Hydroxymuconate → 4-Oxalocrotonate  (cytosol_0)
   Genes: MIT1002_02101

5. 4-Oxalocrotonate carboxy-lyase, EC 4.1.1.77
   H+ + 4-Oxalocrotonate → CO2 + Oxopent-4-enoate  (cytosol_0)
   Genes: MIT1002_02100

6. 2,3-dihydroxybenzenesulfonate 2,3-dioxygenase, EC 1.13.11.2
   H2O + O2 + 3-Sulfocatechol → 2 H+ + Sulfite + 2-Hydroxymuconate  (cytosol_0)
   Genes: MIT1002_02094

7. Glutaconyl-1-CoA carboxy-lyase, EC 4.1.1.70, 7.2.4.e
   Glutaconyl-1-CoA → CO2 + Crotonyl-CoA  (cytosol_0)
   Genes: MIT1002_01136

8. 4 hydroxy 4 methyl 2 oxoglutarate pyruvate lyase pyruvate forming, EC 4.1.3.17
   Parapyruvate ⇌ 2 Pyruvate  (cytosol_0)
   Genes: MIT1002_03744

9. 4 carboxy 4 hydroxy 2 oxoadipate oxaloacetate lyase pyruvate forming, EC 4.1.3.17
   4-Carboxy-4-hydroxy-2-oxoadipate ⇌ Pyruvate + Oxaloacetate  (cytosol_0)
   Genes: MIT1002_03744

10. 3-hydroxypimeloyl-CoA:NAD+ oxidoreductase, EC 1.1.1.259
   NAD + 3-Hydroxypimelyl-CoA ⇌ NADH + H+ + 3-Ketopimelyl-CoA  (cytosol_0)
   Genes: MIT1002_00575 or MIT1002_01287 or MIT1002_01750